Tyrosine metabolism in Streptococcus mutans TCI 145
Subsystem of AGORA2 Streptococcus mutans TCI 145, a genome-scale metabolic model of Streptococcus mutans TCI 145, version 2.01. It holds 5 reactions and 12 genes.

reaction | equation | compartment | EC | gene rule | PMID
34DHOXPEGOX: 3, 4-Dihydroxyphenylethyleneglycol:NAD+ Oxidoreductase | 3,4-Dihydroxymandelaldehyde + proton + Nicotinamide adenine dinucleotide - reduced <-> 3,4-Dihydroxyphenylethyleneglycol + Nicotinamide adenine dinucleotide | cytosol | 1.1.1.1 | K7A_RS0100610 or K7A_RS0108265 | -
PPND: prephenate dehydrogenase | Nicotinamide adenine dinucleotide + Prephenate -> 3-(4-hydroxyphenyl)pyruvate + Carbon dioxide + Nicotinamide adenine dinucleotide - reduced | cytosol | 1.3.1.12 | K7A_RS0103475 or WP_002271132.1 | -
TYRTA: Tyrosine Transaminase | 2-Oxoglutarate + L-tyrosine <-> 3-(4-hydroxyphenyl)pyruvate + L-glutamate | cytosol | 2.6.1.1, 2.6.1.5, 2.6.1.57, 2.6.1.9 | (WP_002278564.1 or K7A_RS0102870 or K7A_RS0103615 or K7A_RS0105880) or K7A_RS0100140 or (unknown gene and (K7A_RS0105695 or WP_002263171.1)) | -
PPND2: PrephenateNADP+ oxidoreductase(decarboxylating) | Nicotinamide adenine dinucleotide phosphate + Prephenate -> 3-(4-hydroxyphenyl)pyruvate + Carbon dioxide + Nicotinamide adenine dinucleotide phosphate - reduced | cytosol | 1.3.1.13 | WP_002271132.1 or K7A_RS0103475 | -
PTPT: ATP:[protein]-L-tyrosine O-phosphotransferase (receptor-type) | ATP + proton + Protein tyrosine <-> Protein Tyrosine Phosphate + ADP | cytosol | - | WP_002263236.1 | -